filtered-Reactions.tbl (DriesClose/Validation-PaRMMoSaHN): even iso-branched-chain fatty acid biosynthesis
Organism: an organism or community that the file does not name
53 reactions and 9 genes.

1. L-Leucine:2-oxoglutarate aminotransferase (rxn00806_c0), EC 2.6.1.42
   2-Oxoglutarate + L-Leucine <-> L-Glutamate + 4MOP  (cytosol)
   Genes: KDHFCO_06155
   KEGG R01090; MetaNetX MNXR96229

2. L-Valine:2-oxoglutarate aminotransferase (rxn00903_c0), EC 2.6.1.42
   2-Oxoglutarate + L-Valine <-> L-Glutamate + 3-Methyl-2-oxobutanoate  (cytosol)
   Genes: KDHFCO_06155
   KEGG R01214; MetaNetX MNXR96230

3. L-Isoleucine:2-oxoglutarate aminotransferase (rxn01575_c0), EC 2.6.1.42
   2-Oxoglutarate + L-Isoleucine <-> L-Glutamate + 3MOP  (cytosol)
   Genes: KDHFCO_06155
   KEGG R02199; MetaNetX MNXR96228

4. (S)-3-methyl-2-oxopentanoate:NAD+ 2-oxidoreductase (CoA-methylbutanoylating) (rxn02269_c0), EC 1.2.1.25
   NAD + CoA + 3MOP -> CO2 + NADH + 2-Methylbutyryl-CoA  (cytosol)
   Genes: KDHFCO_00395 and KDHFCO_00400
   MetaNetX MNXR102174

5. 3-methyl-2-oxobutanoate:NAD+ oxidoreductase (CoA-mehtylpropanoylating) (rxn00899_c0), EC 1.2.1.25
   NAD + CoA + 3-Methyl-2-oxobutanoate -> CO2 + NADH + Isobutyryl-CoA  (cytosol)
   Genes: KDHFCO_00395 and KDHFCO_00400
   KEGG R01210; MetaNetX MNXR102173

6. 4-methyl-2-oxopentanoate:NAD+ oxidoreductase (CoA-mehtylpropanoylating) (rxn01207_c0), EC 1.2.1.25
   NAD + CoA + 4MOP -> CO2 + NADH + Isovaleryl-CoA  (cytosol)
   Genes: KDHFCO_00395 and KDHFCO_00400
   KEGG R01651; MetaNetX MNXR102172

7. Dodecanoyl-[acyl-carrier protein]:malonyl-CoA C-acyltransferase(decarboxylating, oxoacyl- and enoyl-reducing) (rxn05324_c0), EC 1.3.1.9
   H+ + NADH + (2E)-Dodecenoyl-[acp] -> NAD + Dodecanoyl-ACP  (cytosol)
   Genes: KDHFCO_02875 or KDHFCO_09475
   KEGG R04724; MetaNetX MNXR109080

8. dodecanoyl-[acyl-carrier-protein]:malonyl-[acyl-carrier-protein] C-acyltransferase (decarboxylating) (rxn05345_c0), EC 2.3.1.180
   H+ + Dodecanoyl-ACP + Malonyl-acyl-carrierprotein- -> CO2 + 3-oxotetradecanoyl-acp + ACP  (cytosol)
   Genes: KDHFCO_09245 or KDHFCO_09265 or KDHFCO_09475
   KEGG R04726; MetaNetX MNXR109082

9. (3R)-3-Hydroxybutanoyl-[acyl-carrier-protein] hydro-lyase (rxn05329_c0), EC 4.2.1.59, 4.2.1.58, 4.2.1.60, 4.2.1.61
   (R)-3-Hydroxybutanoyl-[acyl-carrier protein] -> H2O + But-2-enoyl-[acyl-carrier protein]  (cytosol)
   Genes: KDHFCO_02870 or KDHFCO_09235
   KEGG R04428; MetaNetX MNXR94886

10. Butyryl-[acyl-carrier protein]:malonyl-CoA C-acyltransferase(decarboxylating, oxoacyl- and enoyl-reducing) (rxn05322_c0), EC 1.3.1.9
   H+ + NADH + But-2-enoyl-[acyl-carrier protein] -> NAD + Butyryl-ACP  (cytosol)
   Genes: KDHFCO_02875 or KDHFCO_09475
   KEGG R04429; MetaNetX MNXR108883

11. butyryl-[acyl-carrier protein]:malonyl-[acyl-carrier-protein] C-acyltransferase (decarboxylating) (rxn05346_c0), EC 2.3.1.180
   H+ + Butyryl-ACP + Malonyl-acyl-carrierprotein- -> CO2 + 3-Oxohexanoyl-[acp] + ACP  (cytosol)
   Genes: KDHFCO_09245 or KDHFCO_09265 or KDHFCO_09475
   KEGG R04952; MetaNetX MNXR109245

12. Butyryl-[acyl-carrier protein]:malonyl-CoA C-acyltransferase(decarboxylating, oxoacyl- and enoyl-reducing and thioester-hydrolysing) (rxn05353_c0), EC 1.3.1.39, 1.3.1.10
   H+ + NADPH + But-2-enoyl-[acyl-carrier protein] -> NADP + Butyryl-ACP  (cytosol)
   Genes: KDHFCO_02875
   KEGG R04430; MetaNetX MNXR108884

13. 3-hydroxyacyl-[acyl-carrier-protein] dehydratase (n-C4:0) (rxn07981_c0), EC 4.2.1.59, 4.2.1.58, 4.2.1.60, 4.2.1.61
   (R)-3-Hydroxyacyl-[acyl-carrier protein] <-> H2O + But-2-enoyl-[acyl-carrier protein]  (cytosol)
   Genes: KDHFCO_02870 or KDHFCO_09235

14. (3R)-3-Hydroxybutanoyl-[acyl-carrier-protein] hydro-lyase (rxn05330_c0), EC 4.2.1.59, 4.2.1.58, 4.2.1.60, 4.2.1.61
   D-3-Hydroxyhexanoyl-[acp] <-> H2O + (2E)-Hexenoyl-[acp]  (cytosol)
   Genes: KDHFCO_02870 or KDHFCO_09235 or KDHFCO_09475
   KEGG R04954; MetaNetX MNXR94887

15. Hexanoyl-[acyl-carrier protein]:malonyl-CoA C-acyltransferase(decarboxylating, oxoacyl- and enoyl-reducing) (rxn05326_c0), EC 1.3.1.9
   H+ + NADH + (2E)-Hexenoyl-[acp] -> NAD + Hexanoyl-ACP  (cytosol)
   Genes: KDHFCO_02875 or KDHFCO_09475
   KEGG R04955; MetaNetX MNXR109246

16. hexanoyl-[acyl-carrier protein]:malonyl-[acyl-carrier-protein] C-acyltransferase (decarboxylating) (rxn05350_c0), EC 2.3.1.180
   H+ + Hexanoyl-ACP + Malonyl-acyl-carrierprotein- -> CO2 + 3-oxooctanoyl-acp + ACP  (cytosol)
   Genes: KDHFCO_09245 or KDHFCO_09265 or KDHFCO_09475
   KEGG R04957; MetaNetX MNXR109248

17. Hexanoyl-[acyl-carrier protein]:oxoacyl- and enoyl-reducing and thioester-hydrolysing) (rxn05357_c0), EC 1.3.1.10, 1.3.1.104, 1.3.1.39
   H+ + NADPH + (2E)-Hexenoyl-[acp] -> NADP + Hexanoyl-ACP  (cytosol)
   Genes: KDHFCO_02875 or KDHFCO_09475
   KEGG R04956; MetaNetX MNXR109247

18. (3R)-3-Hydroxypalmitoyl-[acyl-carrier-protein] hydro-lyase (rxn05332_c0), EC 4.2.1.59, 4.2.1.58, 4.2.1.60, 4.2.1.61
   R-3-hydroxypalmitoyl-acyl-carrierprotein- <-> H2O + (2E)-Hexadecenoyl-[acp]  (cytosol)
   Genes: KDHFCO_02870 or KDHFCO_09235 or KDHFCO_09475
   KEGG R04544; MetaNetX MNXR94881

19. Hexadecanoyl-[acyl-carrier protein]:malonyl-CoA C-acyltransferase(decarboxylating, oxoacyl- and enoyl-reducing) (rxn05328_c0), EC 1.3.1.9
   H+ + NADH + (2E)-Hexadecenoyl-[acp] -> NAD + hexadecanoyl-acp  (cytosol)
   Genes: KDHFCO_02875 or KDHFCO_09475
   KEGG R04969; MetaNetX MNXR109258

20. Hexadecanoyl-[acyl-carrier protein:malonyl-CoA C-acyltransferase(decarboxylating, oxoacyl- and enoyl-reducing and thioester-hydrolysing) (rxn05354_c0), EC 1.3.1.39, 1.3.1.10
   H+ + NADPH + (2E)-Hexadecenoyl-[acp] -> NADP + hexadecanoyl-acp  (cytosol)
   Genes: KDHFCO_02875 or KDHFCO_09475
   KEGG R04970; MetaNetX MNXR109259

21. trans hexadecenoyl-[acp] reductase (rxn08392_c0), EC 1.3.1.9
   H+ + NADH + (2E)-Hexadecenoyl-[acp] -> NAD + Palmitoyl-ACP  (cytosol)
   Genes: KDHFCO_02875

22. trans hexadecenoyl-[acp] reductase (NADPH, B-specific) (rxn08393_c0), EC 1.3.1.10, 1.3.1.104, 1.3.1.39
   H+ + NADPH + (2E)-Hexadecenoyl-[acp] <-> NADP + Palmitoyl-ACP  (cytosol)
   Genes: KDHFCO_02875

23. (3R)-3-Hydroxybutanoyl-[acyl-carrier-protein] hydro-lyase (rxn05333_c0), EC 4.2.1.59, 4.2.1.58, 4.2.1.60, 4.2.1.61
   (R)-3-Hydroxydecanoyl-[acyl-carrier protein] <-> H2O + (2E)-Decenoyl-[acp]  (cytosol)
   Genes: KDHFCO_02870 or KDHFCO_09235 or KDHFCO_09475
   KEGG R04535; MetaNetX MNXR94876

24. Decanoyl-[acyl-carrier protein]:malonyl-CoA C-acyltransferase(decarboxylating, oxoacyl- and enoyl-reducing) (rxn05327_c0), EC 1.3.1.9
   H+ + NADH + (2E)-Decenoyl-[acp] -> NAD + Decanoyl-ACP  (cytosol)
   Genes: KDHFCO_02875 or KDHFCO_09475
   KEGG R04961; MetaNetX MNXR109252

25. Decanoyl-[acyl-carrier protein]:malonyl-[acyl-carrier-protein] C-acyltransferase (decarboxylating) (rxn05348_c0), EC 2.3.1.180
   H+ + Decanoyl-ACP + Malonyl-acyl-carrierprotein- -> CO2 + 3-oxododecanoyl-acp + ACP  (cytosol)
   Genes: KDHFCO_09245 or KDHFCO_09265 or KDHFCO_09475
   KEGG R04963; MetaNetX MNXR109254

26. Decanoyl-[acyl-carrier protein]:malonyl-CoA C-acyltransferase(decarboxylating, oxoacyl- and enoyl-reducing and thioester-hydrolysing) (rxn05356_c0), EC 1.3.1.39, 1.3.1.10
   H+ + NADPH + (2E)-Decenoyl-[acp] -> NADP + Decanoyl-ACP  (cytosol)
   Genes: KDHFCO_02875 or KDHFCO_09475
   KEGG R04962; MetaNetX MNXR109253

27. (3R)-3-Hydroxybutanoyl-[acyl-carrier-protein] hydro-lyase (rxn05334_c0), EC 4.2.1.59, 4.2.1.58, 4.2.1.60, 4.2.1.61
   (R)-3-Hydroxyoctanoyl-[acyl-carrier protein] -> H2O + (2E)-Octenoyl-[acp]  (cytosol)
   Genes: KDHFCO_02870 or KDHFCO_09235 or KDHFCO_09475
   KEGG R04537; MetaNetX MNXR94888

28. Octanoyl-[acyl-carrier protein]:malonyl-CoA C-acyltransferase(decarboxylating, oxoacyl- and enoyl-reducing) (rxn05325_c0), EC 1.3.1.9
   H+ + NADH + (2E)-Octenoyl-[acp] -> NAD + Octanoyl-ACP  (cytosol)
   Genes: KDHFCO_02875 or KDHFCO_09475
   KEGG R04958; MetaNetX MNXR109249

29. Octanoyl-[acyl-carrier protein]:malonyl-[acyl-carrier-protein] C-acyltransferase (decarboxylating) (rxn05343_c0), EC 2.3.1.180
   H+ + Octanoyl-ACP + Malonyl-acyl-carrierprotein- -> CO2 + 3-oxodecanoyl-acp + ACP  (cytosol)
   Genes: KDHFCO_09245 or KDHFCO_09265 or KDHFCO_09475
   KEGG R04960; MetaNetX MNXR109251

30. Octanoyl-[acyl-carrier protein]:malonyl-CoA C-acyltransferase(decarboxylating, oxoacyl- and enoyl-reducing and thioester-hydrolysing) (rxn05352_c0), EC 1.3.1.10, 1.3.1.104, 1.3.1.39
   H+ + NADPH + (2E)-Octenoyl-[acp] -> NADP + Octanoyl-ACP  (cytosol)
   Genes: KDHFCO_02875 or KDHFCO_09475
   KEGG R04959; MetaNetX MNXR109250

31. (3R)-3-Hydroxypalmitoyl-[acyl-carrier-protein] hydro-lyase (rxn05335_c0), EC 4.2.1.59, 4.2.1.58, 4.2.1.60, 4.2.1.61
   HMA <-> H2O + (2E)-Tetradecenoyl-[acp]  (cytosol)
   Genes: KDHFCO_02870 or KDHFCO_09235 or KDHFCO_09475
   KEGG R04568; MetaNetX MNXR94879

32. Tetradecanoyl-[acyl-carrier protein]:malonyl-CoA C-acyltransferase(decarboxylating, oxoacyl- and enoyl-reducing) (rxn05323_c0), EC 1.3.1.9
   H+ + NADH + (2E)-Tetradecenoyl-[acp] -> NAD + Myristoyl-ACP  (cytosol)
   Genes: KDHFCO_02875 or KDHFCO_09475
   KEGG R04966; MetaNetX MNXR109255

33. Tetradecanoyl-[acyl-carrier protein]:malonyl-[acyl-carrier-protein] C-acyltransferase (decarboxylating) (rxn05344_c0), EC 2.3.1.180
   H+ + Myristoyl-ACP + Malonyl-acyl-carrierprotein- -> CO2 + 3-oxohexadecanoyl-acp + ACP  (cytosol)
   Genes: KDHFCO_09245 or KDHFCO_09265 or KDHFCO_09475
   KEGG R04968; MetaNetX MNXR109257

34. Tetradecanoyl-[acyl-carrier protein]:malonyl-CoA C-acyltransferase(decarboxylating, oxoacyl- and enoyl-reducing and thioester-hydrolysing) (rxn05351_c0), EC 1.3.1.39, 1.3.1.10
   H+ + NADPH + (2E)-Tetradecenoyl-[acp] -> NADP + Myristoyl-ACP  (cytosol)
   Genes: KDHFCO_02875 or KDHFCO_09475
   KEGG R04967; MetaNetX MNXR109256

35. Acyl-[acyl-carrier-protein]:malonyl-[acyl-carrier-protein] C-acyltransferase (decarboxylating) (rxn05347_c0), EC 2.3.1.180
   H+ + Malonyl-acyl-carrierprotein- + Acetyl-ACP -> CO2 + Acetoacetyl-ACP + ACP  (cytosol)
   Genes: KDHFCO_09245 or KDHFCO_09265 or KDHFCO_09475
   KEGG R04355; MetaNetX MNXR100912

36. Dodecanoyl-[acyl-carrier protein]: malonyl-CoA C-acyltransferase(decarboxylating, oxoacyl- and enoyl-reducing and thioester-hydrolysing) (rxn05355_c0), EC 1.3.1.10, 1.3.1.104, 1.3.1.39
   H+ + NADPH + (2E)-Dodecenoyl-[acp] -> NADP + Dodecanoyl-ACP  (cytosol)
   Genes: KDHFCO_02875 or KDHFCO_09475
   KEGG R04725; MetaNetX MNXR109081

37. acyl-[acyl-carrier-protein]:NAD+ oxidoreductase (rxn05994_c0), EC 1.3.1.9
   H+ + NADH + trans-2,3-Dehydroacyl-[acyl-carrier protein] -> NAD + Acyl-[acyl-carrier protein]  (cytosol)
   Genes: KDHFCO_02875
   KEGG R01403; MetaNetX MNXR106970

38. Acyl-[acyl-carrier protein]:NADP+ oxidoreductase (A-specific) (rxn05995_c0), EC 1.3.1.10, 1.3.1.104, 1.3.1.39
   H+ + NADPH + trans-2,3-Dehydroacyl-[acyl-carrier protein] -> NADP + Acyl-[acyl-carrier protein]  (cytosol)
   Genes: KDHFCO_02875
   KEGG R01404; MetaNetX MNXR106971

39. (3R)-3-Hydroxypalmitoyl-[acyl-carrier protein] hydro-lyase (rxn06698_c0), EC 4.2.1.59, 4.2.1.58, 4.2.1.60, 4.2.1.61
   R-3-hydroxypalmitoyl-acyl-carrierprotein- <-> H2O + 2-Hexadecenoyl-[acyl-carrier protein]  (cytosol)
   Genes: KDHFCO_02870 or KDHFCO_09235

40. rxn07579 (rxn07579_c0), EC 1.3.1.9
   H+ + NADH + (2E)-Octadecenoyl-[acp] -> NAD + Stearoyl-[acyl-carrier protein]  (cytosol)
   Genes: KDHFCO_02875
   KEGG R07765; MetaNetX MNXR111353

41. 3-hydroxyacyl-[acyl-carrier-protein] dehydratase (n-C12:1) (rxn07976_c0), EC 4.2.1.59, 4.2.1.58, 4.2.1.60, 4.2.1.61
   (R)-3-hydroxy-cis-dodec-5-enoyl-[acyl-carrier protein] -> H2O + trans-3-cis-5-dodecenoyl-[acyl-carrier protein]  (cytosol)
   Genes: KDHFCO_02870 or KDHFCO_09235

42. enoyl-[acyl-carrier-protein] reductase (NADH) (n-C12:1) (rxn08386_c0), EC 1.3.1.9
   H+ + NADH + trans-3-cis-5-dodecenoyl-[acyl-carrier protein] <-> NAD + cis-dodec-5-enoyl-[acyl-carrier protein]  (cytosol)
   Genes: KDHFCO_02875

43. enoyl-[acyl-carrier-protein] reductase (NADPH) (n-C12:1) (rxn08387_c0), EC 1.3.1.39, 1.3.1.10
   H+ + NADPH + trans-3-cis-5-dodecenoyl-[acyl-carrier protein] <-> NADP + cis-dodec-5-enoyl-[acyl-carrier protein]  (cytosol)
   Genes: KDHFCO_02875

44. 3-hydroxyacyl-[acyl-carrier-protein] dehydratase (n-C14:1) (rxn07977_c0), EC 4.2.1.59, 4.2.1.58, 4.2.1.60, 4.2.1.61
   (R)-3-hydroxy-cis-myristol-7-eoyl-[acyl-carrier protein] -> H2O + trans-3-cis-7-myristoleoyl-[acyl-carrier protein]  (cytosol)
   Genes: KDHFCO_02870 or KDHFCO_09235

45. enoyl-[acyl-carrier-protein] reductase (NADH) (n-C14:1) (rxn08390_c0), EC 1.3.1.9
   H+ + NADH + trans-3-cis-7-myristoleoyl-[acyl-carrier protein] <-> NAD + Tetradecenoyl-ACP  (cytosol)
   Genes: KDHFCO_02875

46. enoyl-[acyl-carrier-protein] reductase (NADPH) (n-C14:1) (rxn08391_c0), EC 1.3.1.39, 1.3.1.10
   H+ + NADPH + trans-3-cis-7-myristoleoyl-[acyl-carrier protein] <-> NADP + Tetradecenoyl-ACP  (cytosol)
   Genes: KDHFCO_02875

47. 3-hydroxyacyl-[acyl-carrier-protein] dehydratase (n-C16:1) (rxn07978_c0), EC 4.2.1.59, 4.2.1.58, 4.2.1.60, 4.2.1.61
   (R)-3-hydroxy-cis-palm-9-eoyl-[acyl-carrier protein] -> H2O + trans-3-cis-9-palmitoleoyl-[acyl-carrier protein]  (cytosol)
   Genes: KDHFCO_02870 or KDHFCO_09235

48. enoyl-[acyl-carrier-protein] reductase (NADH) (n-C16:1) (rxn08394_c0), EC 1.3.1.9
   H+ + NADH + trans-3-cis-9-palmitoleoyl-[acyl-carrier protein] <-> NAD + Hexadecenoyl-ACP  (cytosol)
   Genes: KDHFCO_02875

49. enoyl-[acyl-carrier-protein] reductase (NADPH) (n-C16:1) (rxn08395_c0), EC 1.3.1.39, 1.3.1.10
   H+ + NADPH + trans-3-cis-9-palmitoleoyl-[acyl-carrier protein] <-> NADP + Hexadecenoyl-ACP  (cytosol)
   Genes: KDHFCO_02875

50. 3-hydroxyacyl-[acyl-carrier-protein] dehydratase (n-C18:0) (rxn07979_c0), EC 4.2.1.59, 4.2.1.58, 4.2.1.60, 4.2.1.61
   R-3-Hydroxyoctadecanoyl-acyl-carrierprotein- -> H2O + trans-octadec-2-enoyl-[acyl-carrier protein]  (cytosol)
   Genes: KDHFCO_02870 or KDHFCO_09235
   KEGG R07764; MetaNetX MNXR94883

51. 3-hydroxyacyl-[acyl-carrier-protein] dehydratase (n-C18:1) (rxn07980_c0), EC 4.2.1.59, 4.2.1.58, 4.2.1.60, 4.2.1.61
   (R)-3-hydroxy-cis-vacc-11-enoyl-[acyl-carrier protein] -> H2O + trans-3-cis-11-vacceoyl-[acyl-carrier protein]  (cytosol)
   Genes: KDHFCO_02870 or KDHFCO_09235

52. enoyl-[acyl-carrier-protein] reductase (NADH) (n-C18:1) (rxn08398_c0), EC 1.3.1.9
   H+ + NADH + trans-3-cis-11-vacceoyl-[acyl-carrier protein] <-> NAD + Octadecenoyl-ACP  (cytosol)
   Genes: KDHFCO_02875

53. enoyl-[acyl-carrier-protein] reductase (NADPH) (n-C18:1) (rxn08399_c0), EC 1.3.1.39, 1.3.1.10
   H+ + NADPH + trans-3-cis-11-vacceoyl-[acyl-carrier protein] <-> NADP + Octadecenoyl-ACP  (cytosol)
   Genes: KDHFCO_02875

Genes: KDHFCO_06155, KDHFCO_00395, KDHFCO_00400, KDHFCO_02875, KDHFCO_09475, KDHFCO_02870, KDHFCO_09235, KDHFCO_09245, KDHFCO_09265